One subsystem of Methanothermobacter_A_sp_ (MetabioinfomicsLab/Sanguineti_2025_code), a genome-scale metabolic model of an organism or community that the file does not name: 3 reactions and 1 gene.

1. oxaloacetate carboxy-lyase (pyruvate-forming), EC 4.1.1.3, 7.2.4.2, 4.1.1.112
   H+ + Oxaloacetate → CO2 + Pyruvate  (cytosol)
   Genes: mca_mca_bin_63425_contig_92596_1_1467

2. D-4-Hydroxy-2-oxoglutarate glyoxylate-lyase, EC 4.1.1.3, 7.2.4.2, 4.1.1.112
   (2R)-2-hydroxy-4-oxopentanedioate ⇌ Pyruvate + Glyoxalate  (cytosol)
   Genes: mca_mca_bin_63425_contig_92596_1_1467

3. methyloxaloacetate carboxy-lyase (2-oxobutanoate-forming), EC 4.1.1.3, 7.2.4.2, 4.1.1.112
   H+ + Methyloxaloacetate → CO2 + 2-Oxobutyrate  (cytosol)
   Genes: mca_mca_bin_63425_contig_92596_1_1467

Subsystem: seed.pwy610